model_red (coltonlloyd/OptAux): Glycolysis/Gluconeogenesis
Organism: Escherichia coli str. K-12 substr. MG1655
21 reactions and 32 genes.

- D-Glycerate 2-phosphate ⇌ Phosphoenolpyruvate + H2O in the cytosol. Enolase (EC 4.2.1.11), encoded by eno [b2779].
- Phosphoenolpyruvate + H+ + ADP → Pyruvate + ATP in the cytosol. Pyruvate kinase (EC 2.7.1.40), encoded by pykA [b1854] or pykF [b1676].
- Pyruvate + CoA + NAD+ → NADH + Acetyl-CoA + CO2 in the cytosol. Pyruvate dehydrogenase (EC 1.2.1, 1.2.1.51, 1.2.4.1), encoded by aceE [b0114] and aceF [b0115] and lpd [b0116].
- H2O + ATP + Pyruvate → Phosphoenolpyruvate + 2 H+ + Phosphate + AMP in the cytosol. Phosphoenolpyruvate synthase (EC 2.7.9.2), encoded by ppsA [b1702].
- D-Glycerate 2-phosphate ⇌ 3-Phospho-D-glycerate in the cytosol. Phosphoglycerate mutase (EC 5.4.2.1, 5.4.2.11, 5.4.2.12), encoded by gpmM [b3612] or ytjC [b4395] or gpmA [b0755].
- ATP + 3-Phospho-D-glycerate ⇌ 3-Phospho-D-glyceroyl phosphate + ADP in the cytosol. Phosphoglycerate kinase (EC 2.7.2.3), encoded by pgk [b2926].
- Phosphate + Glyceraldehyde 3-phosphate + NAD+ ⇌ 3-Phospho-D-glyceroyl phosphate + H+ + NADH in the cytosol. Glyceraldehyde-3-phosphate dehydrogenase (EC 1.2.1.12, 1.2.1.59), encoded by gapA [b1779].
- D-Fructose 6-phosphate ⇌ Glyceraldehyde 3-phosphate + Dihydroxyacetone in the cytosol. Fructose 6-phosphate aldolase (EC 4.1.2), encoded by fsaA [b0825] or fsaB [b3946].
- D-Fructose 1,6-bisphosphate ⇌ Dihydroxyacetone phosphate + Glyceraldehyde 3-phosphate in the cytosol. Fructose-bisphosphate aldolase (EC 4.1.2.13), encoded by fbaB [b2097] or ydjI [b1773] or fbaA [b2925].
- Dihydroxyacetone phosphate ⇌ Glyceraldehyde 3-phosphate in the cytosol. Triose-phosphate isomerase (EC 5.3.1.1), encoded by tpiA [b3919].
- H2O + D-Fructose 1,6-bisphosphate → Phosphate + D-Fructose 6-phosphate in the cytosol. Fructose-bisphosphatase (EC 3.1.3.11), encoded by glpX [b3925] or fbp [b4232] or yggF [b2930].
- ATP + D-Fructose 6-phosphate → H+ + D-Fructose 1,6-bisphosphate + ADP in the cytosol. Phosphofructokinase (EC 2.7.1.11), encoded by pfkA [b3916] or pfkB [b1723].
- D-Glucose 6-phosphate ⇌ D-Fructose 6-phosphate in the cytosol. Glucose-6-phosphate isomerase (EC 5.3.1.9), encoded by pgi [b4025].
- H2O + D-Glucose 6-phosphate → D-Glucose + Phosphate in the cytosol. Glucose-6-phosphate phosphatase (EC 3.1.3.58, 3.1.3.9), encoded by ybiV [b0822].
- D-Glucose + ATP → D-Glucose 6-phosphate + ADP + H+ in the cytosol. Hexokinase (D-glucose:ATP) (EC 2.7.1.1, 2.7.1.2), encoded by glk [b2388].
- Glycogen → Branching glycogen in the cytosol. 1,4-alpha-glucan branching enzyme (glycogen -> bglycogen) (EC 2.4.1.18), encoded by glgB [b3432].
- Branching glycogen + Phosphate → D-Glucose 1-phosphate in the cytosol. Glycogen phosphorylase (EC 2.4.1.1), encoded by malP [b3417] or glgP [b3428].
- H+ + ATP + D-Glucose 1-phosphate → Diphosphate + ADPglucose in the cytosol. Glucose-1-phosphate adenylyltransferase (EC 2.7.7.27), encoded by glgC [b3430].
- ADPglucose → Glycogen + ADP + H+ in the cytosol. Glycogen synthase (ADPGlc) (EC 2.4.1.21), encoded by glgA [b3429].
- Phosphate + Glycogen → D-Glucose 1-phosphate in the cytosol. Glycogen phosphorylase, encoded by glgP [b3428] or malP [b3417].
- Branching glycogen → Glycogen in the cytosol. Glycogen debranching enzyme (bglycogen -> glycogen) (EC 2.4.1.18), encoded by glgX [b3431].

Genes: eno, fsaA, fsaB, fbaB, ydjI, fbaA, glpX, fbp, yggF, ybiV, gapA, glgB, glgP, malP, glgA, glgX, glgC, glk, aceE, aceF, lpd, pfkA, pfkB, pgi, pgk, gpmM, ytjC, gpmA, ppsA, pykA, pykF, tpiA